# Cardiolipin Biosynthesis CL(13:0/a-13:0/i-13:0/i-17:0) (SMP0270681)

Organism: Mus musculus
Category: Metabolite Pathway / Metabolic

## Summary
Cardiolipin (CL) is an important component of the inner mitochondrial membrane where it constitutes about 20% of the total lipid composition. It is essential for the optimal function of numerous enzymes that are involved in mitochondrial energy metabolism (Wikipedia). Cardiolipin biosynthesis occurs mainly in the mitochondria, but there also exists an alternative synthesis route for CDP-diacylglycerol that takes place in the endoplasmic reticulum. This second route may supplement this pathway. All membrane-localized enzymes are coloured dark green in the image. First, dihydroxyacetone phosphate (or glycerone phosphate) from glycolysis is used by the cytosolic enzyme glycerol-3-phosphate dehydrogenase [NAD(+)] to synthesize sn-glycerol 3-phosphate. Second, the mitochondrial outer membrane enzyme glycerol-3-phosphate acyltransferase esterifies an acyl-group to the sn-1 position of sn-glycerol 3-phosphate to form 1-acyl-sn-glycerol 3-phosphate (lysophosphatidic acid or LPA). Third, the enzyme 1-acyl-sn-glycerol-3-phosphate acyltransferase converts LPA into phosphatidic acid (PA or 1,2-diacyl-sn-glycerol 3-phosphate) by esterifying an acyl-group to the sn-2 position of the glycerol backbone. PA is then transferred to the inner mitochondrial membrane to continue cardiolipin synthesis. Fourth, magnesium-dependent phosphatidate cytidylyltransferase catalyzes the conversion of PA into CDP-diacylglycerol. Fifth, CDP-diacylglycerol--glycerol-3-phosphate 3-phosphatidyltransferase synthesizes phosphatidylglycerophosphate (PGP). Sixth, phosphatidylglycerophosphatase and protein-tyrosine phosphatase dephosphorylates PGP to form phosphatidylglycerol (PG). Last, cardiolipin synthase catalyzes the synthesis of cardiolipin by transferring a phosphatidyl group from a second CDP-diacylglycerol to PG. It requires a divalent metal cation cofactor.

## References
PMID 3027100, PMID 3755721, PMID 3015943, PMID 1721057, PMID 16682971, PMID 16141072